Amino acid metabolism: Valine, Leucine and Isoleucine biosynthesis in an organism or community that the file does not name
Subsystem of SRR9205841.asm1 (Gibbons-Lab/2021_microbiome_course_data), a genome-scale metabolic model of an organism or community that the file does not name. It holds 3 reactions and 7 genes.
The model file names no subsystems; reactions are grouped by the subsystem or pathway that their identifiers have in BiGG, VMH, KEGG or MetaCyc, so a group may be only a fragment of its pathway.

1. Acetolactate synthase (step 2) (ACLSb)
   2-(alpha-Hydroxyethyl)thiamine diphosphate + Pyruvate -> (S)-2-Acetolactate + Thiamine diphosphate  (cytosol)
   Genes: k141_272_32 or k141_354_29 or k141_44_24 or k141_84_59 or k141_84_94 or k141_90_40

2. Ketol-acid reductoisomerase (KARI_1)
   (S)-2-Aceto-2-hydroxybutanoate -> (R)-3-Hydroxy-3-methyl-2-oxopentanoate  (cytosol)
   Genes: k141_504_136

3. Ketol-acid reductoisomerase, (R)-2,3-Dihydroxy-3-methylpentanoate forming (KARI_23dhmp_1)
   (R)-3-Hydroxy-3-methyl-2-oxopentanoate + H+ + NADPH -> (R)-2,3-Dihydroxy-3-methylpentanoate + NADP+  (cytosol)
   Genes: k141_504_136